SRR9205699.asm1 (Gibbons-Lab/2021_microbiome_course_data): Nucleotides
Organism: an organism or community that the file does not name
5 reactions and 2 genes.
The model file names no subsystems; reactions are grouped by the subsystem or pathway that their identifiers have in BiGG, VMH, KEGG or MetaCyc, so a group may be only a fragment of its pathway.

- DAMP + DATP <=> 2 DADP in the cytosol. Adenylate kinase (d form), encoded by k141_42_351.
- H2O + 3'-Phosphoadenylyl sulfate => Adenosine 5'-phosphosulfate + Phosphate in the cytosol. 3'-Phospho-5'-adenylyl sulfate 3'-phosphohydrolase (EC 3.1.3.7), encoded by k141_10_34.
- CMP + CTP <=> 2 CDP in the cytosol. Adenylate kinase, encoded by k141_42_351.
- CTP + DCMP <=> CDP + DCDP in the cytosol. Adenylate kinase, encoded by k141_42_351.
- ATP + H+ + Sulfate => Adenosine 5'-phosphosulfate + Diphosphate in the cytosol. Sulfate adenylyltransferase (EC 2.7.7.4), no gene assigned.